One subsystem of LPlantarum (Anna-cell/mimeco), a genome-scale metabolic model of an organism or community that the file does not name: 13 reactions and 6 genes.

1. 5,10-methylenetetrahydrofolate:NADP+ oxidoreductase, EC 1.5.1.5
   NADP + 5-10-Methylenetetrahydrofolate ⇌ NADPH + 5-10-Methenyltetrahydrofolate  (cytosol)
   Genes: WP_003645162.1

2. 5,10-Methenyltetrahydrofolate 5-hydrolase(decyclizing), EC 3.5.4.9
   H2O + 5-10-Methenyltetrahydrofolate ⇌ H+ + 10-Formyltetrahydrofolate  (cytosol)
   Genes: WP_003645162.1

3. 5,10-Methylenetetrahydrofolate:dUMP C-methyltransferase, EC 2.1.1.45
   5-10-Methylenetetrahydrofolate + dUMP → Dihydrofolate + dTMP  (cytosol)
   Genes: WP_013355564.1

4. TMDSf, EC 2.1.1.45
   5-10-Methylenetetrahydrofolate + dUMP + FMNH2 ⇌ H+ + FMN + Tetrahydrofolate + dTMP  (cytosol)
   Genes: WP_013355564.1

5. 5,6,7,8-Tetrahydrofolate:NAD+ oxidoreductase, EC 1.5.1.3, 1.5.1.4
   NAD + Tetrahydrofolate ⇌ H+ + NADH + Dihydrofolate  (cytosol)
   Genes: WP_011101814.1 or WP_022638587.1

6. 5,6,7,8-Tetrahydrofolate:NADP+ oxidoreductase, EC 1.5.1.3, 1.5.1.4
   NADP + Tetrahydrofolate ⇌ H+ + NADPH + Dihydrofolate  (cytosol)
   Genes: WP_011101814.1 or WP_022638587.1

7. Dihydrofolate:NAD+ oxidoreductase, EC 1.5.1.3, 1.5.1.4
   NAD + Dihydrofolate ⇌ H+ + NADH + Folate  (cytosol)
   Genes: WP_011101814.1 or WP_022638587.1

8. Dihydrofolate:NADP+ oxidoreductase, EC 1.5.1.3, 1.5.1.4
   H+ + NADPH + Folate → NADP + Dihydrofolate  (cytosol)
   Genes: WP_011101814.1 or WP_022638587.1

9. 5,6,7,8-tetrahydrofolate:NADP+ oxidoreductase, EC 1.5.1.3, 1.5.1.4
   2 H+ + 2 NADPH + Folate → 2 NADP + Tetrahydrofolate  (cytosol)
   Genes: WP_011101814.1 or WP_022638587.1

10. 5,10-Methylenetetrahydrofolate:glycine hydroxymethyltransferase, EC 2.1.2.1
   H2O + Glycine + 5-10-Methylenetetrahydrofolate ⇌ L-Serine + Tetrahydrofolate  (cytosol)
   Genes: WP_003641436.1

11. 5,10-methylenetetrahydromethanopterin:glycine hydroxymethyltransferase, EC 2.1.2.1
   L-Serine + H4MPT → H2O + Glycine + 5,10-Methylenetetrahydromethanopterin  (cytosol)
   Genes: WP_003641436.1 Closed in the default model.

12. 5,6,7,8-Tetrahydrofolate:NAD+ oxidoreductase, EC 1.5.1.3, 1.5.1.4
   2 H+ + 2 NADH + Folate → 2 NAD + Tetrahydrofolate  (cytosol)
   Genes: WP_011101814.1 or WP_022638587.1

13. 5-methyltetrahydropteroyltri-L-glutamate:L-selenohomocysteine Se-methyltransferase, EC 2.1.1.14
   5-Methyltetrahydropteroyltri-L-glutamate + Selenohomocysteine ⇌ Tetrahydropteroyltri-L-glutamate + Selenomethionine  (cytosol)
   Genes: WP_013355448.1

Genes: WP_011101814.1, WP_022638587.1, WP_003641436.1, WP_003645162.1, WP_013355564.1, WP_013355448.1

Subsystem: N10-formyl-tetrahydrofolate biosynthesis